One subsystem of 1946064.0 (lanl/friendlyNets), a genome-scale metabolic model of Atopobium sp. UBA1382: 3 reactions and 3 genes.
The model file names no subsystems; reactions are grouped by the subsystem or pathway that their identifiers have in BiGG, VMH, KEGG or MetaCyc, so a group may be only a fragment of its pathway.

1. galactarate hydro-lyase (5-dehydro-4-deoxy-D-glucarate-forming), EC 4.2.1.42
   D-Mucic acid → 5-Dehydro-4-deoxy-D-glucarate + H2O  (cytosol)
   Genes: QUC03171.1

2. D-glucarate hydro-lyase, EC 4.2.1.40
   D-Glucarate → 2-Dehydro-3-deoxy-D-glucarate + H2O  (cytosol)
   Genes: QUC03168.1 or QUC03167.1

3. D-Glucarate hydro-lyase, EC 4.2.1.40
   D-Glucarate → H2O + 5-Dehydro-4-deoxy-D-glucarate  (cytosol)
   Genes: QUC03168.1 or QUC03167.1

Subsystem: Ascorbate and aldarate metabolism